One subsystem of AGORA2 Eisenbergiella nov ERR2221109, a genome-scale metabolic model of Eisenbergiella nov ERR2221109, version 2.01: 18 reactions and 26 genes.

reaction | equation | compartment | EC | gene rule | PMID
aldehyde dehydrogenase (aminoacetaldehyde, nad[c]) | Aminoacetaldehyde + H2O + NAD+ ⇌ Glycine + 2 H+ + NADH | cytosol | 1.2.1.3 | ERR2221109.contigs.RAST.CDS.2035 | -
acetaldehyde dehydrogenase (acetylating) | Acetaldehyde + CoA + NAD+ ⇌ Acetyl-CoA + H+ + NADH | cytosol | 1.2.1.10 | ERR2221109.contigs.RAST.CDS.2104 | -
Acetyl-CoA:carbon-dioxide ligase (ADP-forming) | Acetyl-CoA + Carboxybiotin-carboxyl-carrier protein → Holocarboxylase (biotin covalent bound to Lys residue of apoC) + Malonyl-CoA | cytosol | 6.4.1.2 | (ERR2221109.contigs.RAST.CDS.3761 or ERR2221109.contigs.RAST.CDS.6313) and (ERR2221109.contigs.RAST.CDS.6313 or ERR2221109.contigs.RAST.CDS.3761) | -
Pyruvate-flavodoxin oxidoreductase (EC 1.2.7.-) | Acetyl-CoA + CO2 + Reduced ferredoxin ⇌ CoA + Oxidized ferredoxin + H+ + Pyruvate | cytosol | 1.2.7.1 | ERR2221109.contigs.RAST.CDS.6027 | -
D-Lactate Dehydrogenase | D-lactate + NAD+ ⇌ H+ + NADH + Pyruvate | cytosol | 1.1.1.28 | ERR2221109.contigs.RAST.CDS.1473 or ERR2221109.contigs.RAST.CDS.2989 | -
pyruvate formate lyase | CoA + Pyruvate → Acetyl-CoA + Formate | cytosol | 2.3.1.54 | (ERR2221109.contigs.RAST.CDS.3352 or ERR2221109.contigs.RAST.CDS.3350 or ERR2221109.contigs.RAST.CDS.6713) or (ERR2221109.contigs.RAST.CDS.6714 or ERR2221109.contigs.RAST.CDS.3353) | -
phosphotransacetylase | Acetyl-CoA + phosphate ⇌ Acetyl phosphate + CoA | cytosol | 2.3.1.8 | ERR2221109.contigs.RAST.CDS.1204 | -
acetate kinase | Acetate + ATP ⇌ Acetyl phosphate + ADP | cytosol | 2.7.2.1 | ERR2221109.contigs.RAST.CDS.2454 or ERR2221109.contigs.RAST.CDS.1205 | -
acylphosphatase (2) | Acetyl phosphate + H2O → Acetate + H+ + phosphate | cytosol | 3.6.1.7 | ERR2221109.contigs.RAST.CDS.4740 | -
alcohol dehydrogenase (glycerol) | D-Glyceraldehyde + H+ + NADH ⇌ Glycerol + NAD+ | cytosol | 1.1.1.1 | ERR2221109.contigs.RAST.CDS.2096 or ERR2221109.contigs.RAST.CDS.258 or ERR2221109.contigs.RAST.CDS.2097 | -
alcohol dehydrogenase (butanol) | butanol + NAD+ ⇌ Butanal + H+ + NADH | cytosol | 1.1.1.- | ERR2221109.contigs.RAST.CDS.3162 and unknown gene | -
Dihydroxyacetone phosphotransferase | glycerone + Phosphoenolpyruvate → Dihydroxyacetone phosphate + Pyruvate | cytosol | 2.7.1.121 | ERR2221109.contigs.RAST.CDS.3862 | -
Methylglyoxal Synthase | Dihydroxyacetone phosphate → methylglyoxal + phosphate | cytosol | 4.2.3.3 | ERR2221109.contigs.RAST.CDS.3004 or ERR2221109.contigs.RAST.CDS.4324 | -
Lactoylglutathione Lyase | Reduced glutathione + methylglyoxal → (R)-S-lactoylglutathionate(1-) | cytosol | 4.4.1.5 | ERR2221109.contigs.RAST.CDS.3259 | -
Hydroxyacylglutathione Hydrolase | H2O + (R)-S-lactoylglutathionate(1-) → Reduced glutathione + H+ + D-lactate | cytosol | 3.1.2.6 | ERR2221109.contigs.RAST.CDS.2421 | -
D-Lactate dehydrogenase irreversible | 2 Ferricytochrome c + D-lactate → 2 Ferrocytochrome C + 2 H+ + Pyruvate | cytosol | 1.1.2.4, 1.1.2.5 | ERR2221109.contigs.RAST.CDS.2989 or ERR2221109.contigs.RAST.CDS.1473 | -
D-lactate dehydrogenase | D-lactate + Ubiquinone-8 → Pyruvate + Ubiquinol-8 | cytosol | 1.1.2.4 | ERR2221109.contigs.RAST.CDS.2989 or ERR2221109.contigs.RAST.CDS.1473 | -
Malic Enzyme (NADP) | L-malate + NADP+ → CO2 + NADPH + Pyruvate | cytosol | 1.1.1.40 | ERR2221109.contigs.RAST.CDS.4178 | -

Subsystem: Pyruvate metabolism